GCA_006742065.1 (dienerlab/2026_strain_course): isopropanol biosynthesis (engineered)
Organism: an organism or community that the file does not name
23 reactions and 1 gene.

1. Succinyl-CoA:acetyl-CoA C-acyltransferase, EC 2.3.1.16, 2.3.1.9
   CoA + 3-Oxoadipyl-CoA → Acetyl-CoA + Succinyl-CoA  (cytosol)
   Genes: AP019716_1_414

2. Acetyl-CoA:acetyl-CoA C-acetyltransferase, EC 2.3.1.16, 2.3.1.9
   2 Acetyl-CoA ⇌ CoA + Acetoacetyl-CoA  (cytosol)
   Genes: AP019716_1_414

3. acetyl-CoA:propanoyl-CoA 2-C-acetyltransferase, EC 2.3.1.16, 2.3.1.9
   Acetyl-CoA + Propionyl-CoA ⇌ CoA + 2-Methylacetoacetyl-CoA  (cytosol)
   Genes: AP019716_1_414

4. butanoyl-CoA:acetyl-CoA C-butanoyltransferase, EC 2.3.1.16, 2.3.1.9
   Acetyl-CoA + Butyryl-CoA ⇌ CoA + 3-Oxohexanoyl-CoA  (cytosol)
   Genes: AP019716_1_414

5. Octanoyl-CoA:acetyl-CoA C-acyltransferase, EC 2.3.1.16, 2.3.1.9
   Acetyl-CoA + Octanoyl-CoA ⇌ CoA + 3-Oxodecanoyl-CoA  (cytosol)
   Genes: AP019716_1_414

6. myristoyl-CoA:acetylCoA C-myristoyltransferase, EC 2.3.1.16, 2.3.1.9
   Acetyl-CoA + Myristoyl-CoA ⇌ CoA + 3-Oxopalmitoyl-CoA  (cytosol)
   Genes: AP019716_1_414

7. Decanoyl-CoA:acetyl-CoA C-acyltransferase, EC 2.3.1.16, 2.3.1.9
   Acetyl-CoA + Decanoyl-CoA ⇌ CoA + 3-Oxododecanoyl-CoA  (cytosol)
   Genes: AP019716_1_414

8. Hexanoyl-CoA:acetyl-CoA C-acyltransferase, EC 2.3.1.16, 2.3.1.9
   Acetyl-CoA + Hexanoyl-CoA ⇌ CoA + 3-Oxooctanoyl-CoA  (cytosol)
   Genes: AP019716_1_414

9. rxn03796, EC 2.3.1.16, 2.3.1.9
   CoA + Benzoyl acetyl-CoA ⇌ H+ + Acetyl-CoA + Benzoyl-CoA  (cytosol)
   Genes: AP019716_1_414

10. Acyl-CoA:acetyl-CoA C-acyltransferase, EC 2.3.1.16, 2.3.1.9
   Acetyl-CoA + Acyl-CoA ⇌ CoA + 3-Oxoacyl-CoA  (cytosol)
   Genes: AP019716_1_414

11. pyruvate ferredoxin oxidoreductase, EC 1.2.7.1
   H+ + CO2 + Acetyl-CoA + 2 Reducedferredoxin ⇌ Pyruvate + CoA + 2 Oxidizedferredoxin  (cytosol)

12. PDH2, EC 1.2.7.1
   2 H+ + Pyruvate + CoA + FMN → CO2 + Acetyl-CoA + FMNH2  (cytosol)

13. Lauroyl-CoA:acetyl-CoA C-acyltransferase, EC 2.3.1.16, 2.3.1.9
   Acetyl-CoA + Lauroyl-CoA ⇌ CoA + 3-Oxotetradecanoyl-CoA  (cytosol)
   Genes: AP019716_1_414

14. rxn07681, EC 2.3.1.16, 2.3.1.9
   Acetyl-CoA + OPC6-CoA ⇌ CoA + 3-Oxo-OPC8-CoA  (cytosol)
   Genes: AP019716_1_414

15. rxn07685, EC 2.3.1.16, 2.3.1.9
   Acetyl-CoA + OPC4-CoA ⇌ CoA + 3-Oxo-OPC6-CoA  (cytosol)
   Genes: AP019716_1_414

16. rxn07689, EC 2.3.1.16, 2.3.1.9
   Acetyl-CoA + (+)-7-Isojasmonic acid CoA ⇌ CoA + 3-Oxo-OPC4-CoA  (cytosol)
   Genes: AP019716_1_414

17. rxn07727, EC 2.3.1.16, 2.3.1.9
   Acetyl-CoA + (4Z,7Z,10Z,13Z,16Z,19Z)-Docosahexaenoyl-CoA ⇌ CoA + (6Z,9Z,12Z,15Z,18Z,21Z)-3-Oxotetracosahexa-6,9,12,15,18,21-enoyl-CoA  (cytosol)
   Genes: AP019716_1_414

18. rxn07743, EC 2.3.1.16, 2.3.1.9
   Acetyl-CoA + (4Z,7Z,10Z,13Z,16Z)-Docosapentaenoyl-CoA ⇌ CoA + (6Z,9Z,12Z,15Z,18Z)-3-Oxotetracosapenta-6,9,12,15,18-enoyl-CoA  (cytosol)
   Genes: AP019716_1_414

19. 7-methyl-3-oxo-6-octenoyl-CoA:acetyl-CoA C-acyltransferase, EC 2.3.1.16, 2.3.1.9
   CoA + 7-Methyl-3-oxo-6-octenoyl-CoA ⇌ Acetyl-CoA + 5-Methylhex-4-enoyl-CoA  (cytosol)
   Genes: AP019716_1_414

20. 3-methylcrotonyl-CoA:acetyl-CoA C-acyltransferase, EC 2.3.1.16, 2.3.1.9
   CoA + 5-Methyl-3-oxo-4-hexenoyl-CoA ⇌ H+ + Acetyl-CoA + Dimethylacryloyl-CoA  (cytosol)
   Genes: AP019716_1_414

21. 2-oxobutanoate:ferredoxin 2-oxidoreductase (CoA-propionylating), EC 1.2.7.1
   CoA + 2-Oxobutyrate + 2 Oxidizedferredoxin → H+ + CO2 + Propionyl-CoA + 2 Reducedferredoxin  (cytosol)

22. acetyl-CoA C-acyltransferase, putative / 3-ketoacyl-CoA thiolase, putative, EC 2.3.1.16, 2.3.1.9
   CoA + 3alpha,7alpha-Dihydroxy-5beta-24-oxocholestanoyl-CoA → Propionyl-CoA + Chenodeoxyglycocholoyl-CoA  (cytosol)
   Genes: AP019716_1_414

23. 3-ketoacyl-CoA thiolase, EC 2.3.1.16, 2.3.1.9
   CoA + 3-Oxostearoyl-CoA → H+ + Acetyl-CoA + Palmitoyl-CoA  (cytosol)
   Genes: AP019716_1_414